1229492.3 (emmamglass/PATHGENN): Fructose and mannose metabolism
Organism: Staphylococcus aureus 08BA02176
9 reactions and 16 genes.
The model file names no subsystems; reactions are grouped by the subsystem or pathway that their identifiers have in BiGG, VMH, KEGG or MetaCyc, so a group may be only a fragment of its pathway.
Gene identifiers with a prefix, such as pcay:FRD00_24375, appear to be sequence matches in KEGG and can belong to other species.

reaction | equation | compartment | EC | gene rule | PMID
D-Allose-6-Phosphate Aldose-Ketose-Isomerase | D-Allose 6-phosphate ⇌ Allulose 6-phosphate | cytosol | 5.3.1.- | pcay:FRD00_24375 or tmt:Tmath_0186 | -
Protein-N(pai)-phosphohistidine:sugar N(pai)-phosphotransferase | D-Mannitol + Protein N-pros-phosphohistidine ⇌ 1-O-phosphonato-D-mannitol + Protein histidine | cytosol | 2.7.1.69 | saub:C248_2184 or dat:HRM2_08670 or sau:SA1962 | -
Protein-N(pai)-phosphohistidine:sugar N(pai)-phosphotransferase | D-Fructose + Protein N-pros-phosphohistidine ⇌ D-fructose-1-phosphate + Protein histidine | cytosol | 2.7.1.69 | sud:ST398NM01_2691 or sud:ST398NM01_0777 | -
Fructose-1-Phosphate Kinase | ATP + D-fructose-1-phosphate ⇌ D-fructose-1,6-bisphosphate + ADP + H+ | cytosol | 2.7.1.56 | sud:ST398NM01_0776 | -
D-Fructose 1-phosphate D-glyceraldehyde-3-phosphate-lyase | D-fructose-1-phosphate ⇌ Glycerone-phosphate + D-Glyceraldehyde | cytosol | 4.1.2.13 | saub:C248_2139 or sar:SAR2684 | -
D-mannose-6-phosphate aldose-ketose-isomerase | D-mannose-6-phosphate ⇌ 6-O-phosphonato-beta-D-fructofuranose | cytosol | 5.3.1.8 | sau:SA1945 or sud:ST398NM01_2692 | -
ATP:D-fructose 6-phosphotransferase | ATP + D-Fructose ⇌ ADP + H+ + 6-O-phosphonato-beta-D-fructofuranose | cytosol | 2.7.1.1, 2.7.1.4 | sud:ST398NM01_2077 | -
D-Mannitol-1-Phosphate:Nad+ 5-Oxidoreductase | D-mannitol-1-phosphate + NAD ⇌ NADH + H+ + 6-O-phosphonato-beta-D-fructofuranose | cytosol | 1.1.1.140 | sug:SAPIG2214 | -
D-Glucitol:NAD+ 2-oxidoreductase | Sorbitol + NAD ⇌ NADH + H+ + D-Fructose | cytosol | 1.1.1.124, 1.1.1.138, 1.1.1.14 | sue:SAOV_0187 or sud:ST398NM01_0262 | -

Genes: sud:ST398NM01_2691, sud:ST398NM01_0777, sud:ST398NM01_2077, sud:ST398NM01_0776, saub:C248_2139, sar:SAR2684, pcay:FRD00_24375, tmt:Tmath_0186, saub:C248_2184, dat:HRM2_08670, sau:SA1962, sau:SA1945, sud:ST398NM01_2692, sue:SAOV_0187, sud:ST398NM01_0262, sug:SAPIG2214